Pathway: Sulfur cycle - Verticillium alfalfae
KEGG pathway val01320
Organism: Verticillium alfalfae (Eukaryotes > Fungi > Ascomycetes > Sordariomycetes)
The steps and any description are KEGG's general ones. This genome's genes are matched to them by orthology.
Class: Pathway map

Assimilatory sulfate reduction, sulfate => H2S (module M00176, complete in this genome):
Step 1: Sulfate => Adenylyl sulfate. ATP + Sulfate <=> Diphosphate + Adenylyl sulfate (R00529, EC 2.7.7.4). Catalysed by sulfate adenylyltransferase: VDBG_01998.
Step 2: Adenylyl sulfate => 3'-Phosphoadenylyl sulfate. ATP + Adenylyl sulfate <=> ADP + 3'-Phosphoadenylyl sulfate (R00509, EC 2.7.1.25). Catalysed by adenylylsulfate kinase: VDBG_05833.
Step 3: 3'-Phosphoadenylyl sulfate => Sulfite. Thioredoxin + 3'-Phosphoadenylyl sulfate <=> Thioredoxin disulfide + Sulfite + Adenosine 3',5'-bisphosphate (R02021, EC 1.8.4.8). Catalysed by phosphoadenosine phosphosulfate reductase: VDBG_06461.
Step 4: Sulfite => Hydrogen sulfide. Hydrogen sulfide + 3 NADP+ + 3 H2O <=> Sulfite + 3 NADPH + 3 H+ (R00858, EC 1.8.1.2). Catalysed by sulfite reductase (NADPH) flavoprotein alpha-component: VDBG_07923; sulfite reductase (NADPH) hemoprotein beta-component: VDBG_08347.

Further reactions:
* Hydrogen sulfide => L-Cysteine. O-Acetyl-L-serine + Hydrogen sulfide <=> L-Cysteine + Acetate (R00897, EC 2.5.1.47). Catalysed by cysteine synthase: VDBG_02836; O-acetylhomoserine/O-acetylserine sulfhydrylase: VDBG_03027, VDBG_07576.

Modules complete in this genome:
* Assimilatory sulfate reduction, sulfate => H2S (M00176)
